One subsystem of halo_metacycmodel_80 (Halo-GEM), a genome-scale metabolic model of an organism that the file does not name: 8 reactions and 8 genes.

- GlcNAc-1,6-anhMurNAc-L-Ala-gamma-D-Glu-DAP-D-Ala + H2O => N-acetyl-beta-D-glucosamine-1,6-anhydro-N-acetyl-beta-D-muramate + L-alanyl-gamma-D-glutamyl-meso-2,6-diaminopimeloyl-D-alanine in the system. anhydro-N-acetylmuramoyl-L-alanine amidase;1,6-anhydro-N-acetylmuramoyl-L-alanine amidase (EC 3.5.1.28), encoded by g1144.
- N-acetyl-beta-D-glucosamine-1,6-anhydro-N-acetyl-beta-D-muramate + H2O => 1,6-anhydro-N-acetyl-beta-muramate + N-acetyl-beta-D-glucosamine in the system. beta-N-acetylhexosaminidase;glcNAc-1,6-anhMurNAcaminidase (EC 3.2.1.52), encoded by g3682.
- ATP + 1,6-anhydro-N-acetyl-beta-muramate + H2O => ADP + N-acetyl-D-muramate 6-phosphate + H+ in the system. anhydro-N-acetylmuramic acid kinase (EC 2.7.1.170), encoded by g2321.
- N-acetyl-D-muramate 6-phosphate + H2O => N-Acetylmuramate + phosphate in the system. N-acetyl-beta-muramate 6-phosphate phosphatase (EC 3.1.3.105), encoded by g3885.
- ATP + N-Acetylmuramate => ADP + N-acetyl-alpha-D-muramate 1-phosphate + H+ in the system. N-acetyl-D-muramate 1-kinase (EC 2.7.1.221), encoded by g0990.
- N-acetyl-alpha-D-muramate 1-phosphate + H+ + UDP => phosphate + UDP-N-acetyl-alpha-D-muramate in the system. N-acetyl-alpha-D-muramate 1-phosphate uridylyltransferase (EC 2.7.7.99), encoded by g0991.
- ATP + L-alanyl-gamma-D-glutamyl-meso-diaminopimelate + UDP-N-acetyl-alpha-D-muramate => ADP + H+ + phosphate + UDP-N-acetyl-alpha-D-muramoyl-L-alanyl-gamma-D-glutamyl-meso-2,6-diaminopimelate in the system. UDP-N-acetylmuramate--L-alanyl-gamma-D-glutamyl-meso-2,6-diaminoheptandioate ligase;UDP-N-acetylmuramate:L-alanyl-gamma-D-glutamyl-meso-diaminopimelate ligase (EC 6.3.2.45), encoded by g3551.
- L-alanyl-gamma-D-glutamyl-meso-2,6-diaminopimeloyl-D-alanine + H2O => D-alanine + L-alanyl-gamma-D-glutamyl-meso-diaminopimelate in the system. peptidoglycan LD-carboxypeptidase;muramoyltetrapeptide carboxypeptidase;L,D-carboxypeptidase (EC 3.4.17.13), encoded by g3061.

Subsystem: anhydromuropeptides recycling II